Lipopolysaccharide biosynthesis in Acinetobacter junii SH205
Subsystem of panAcinetobacter_junii (opencobra/cobratoolbox), a genome-scale metabolic model of Acinetobacter junii SH205. It holds 13 reactions and 15 genes.

1. 3-deoxy-D-manno-octulosonic-acid 8-phosphate synthease, reversible (KDOPSr)
   D-Arabinose 5-phosphate + H2O + Phosphoenolpyruvate <=> 3-Deoxy-D-manno-octulosonate 8-phosphate + phosphate  (cytosol)
   Genes: 575587.3.peg.812

2. 3-deoxy-manno-octulosonate-8-phosphatase (KDOPP), EC 3.1.3.45
   H2O + 3-Deoxy-D-manno-octulosonate 8-phosphate => 3-Deoxy-D-manno-2-octulosonate + phosphate  (cytosol)
   Genes: 575587.3.peg.1356

3. 3-deoxy-manno-octulosonate cytidylyltransferase (KDOCT2), EC 2.7.7.38
   CTP + 3-Deoxy-D-manno-2-octulosonate => CMP-3-deoxy-D-manno-octulosonate + Diphosphate  (cytosol)
   Genes: 575587.3.peg.731

4. 3-deoxy-D-manno-octulosonic acid transferase (CDOSKT)
   CMP-3-deoxy-D-manno-octulosonate + KDO-lipid IV(A) <=> CMP + H+ + KDO(2)-lipid IV(A)  (cytosol)
   Genes: 575587.3.peg.1839

5. Endotoxin Synthesis (lauroyl transferase) (EDTXS1), EC 2.3.1.241
   Dodecanoyl-ACP (n-C12:0ACP) + KDO(2)-lipid IV(A) => acyl carrier protein + KDO(2)-lipid IV(A) with laurate  (cytosol)
   Genes: 575587.3.peg.1457 or 575587.3.peg.247 or 575587.3.peg.2491 or 575587.3.peg.588

6. 3-deoxy-D-manno-octulosonic acid transferase (MOAT), EC 2.4.99.12
   CMP-3-deoxy-D-manno-octulosonate + 2,3,23-Tetrakis(beta-hydroxymyristoyl)-D-glucosaminyl-1,6-beta-D-glucosamine 1,4-bisphosphate => CMP + H+ + KDO-lipid IV(A)  (cytosol)
   Genes: 575587.3.peg.1839

7. 3-deoxy-D-manno-octulosonic acid transferase III (LPS core biosynthesis) (MOAT3C)
   CMP-3-deoxy-D-manno-octulosonate + phospho-heptosyl-phospho-heptosyl-heptosyl-kdo2-lipidA => CMP + H+ + kdo-phospho-heptosyl-phospho-heptosyl-heptosyl-kdo2-lipidA  (cytosol)
   Genes: 575587.3.peg.244

8. dTDP-4-dehydrorhamnose reductase, reversible (TDPDRRr)
   dTDP-4-dehydro-6-deoxy-L-mannose(2-) + H+ + NADPH <=> dTDP-L-rhamnose + NADP+  (cytosol)
   Genes: 575587.3.peg.2873

9. UDP-3-O-acetylglucosamine deacetylase (UHGADA), EC 3.5.1.108
   H2O + UDP-3-O-(3-hydroxytetradecanoyl)-N-acetylglucosamine => Acetate + UDP-3-O-(3-hydroxytetradecanoyl)-D-glucosamine  (cytosol)
   Genes: 575587.3.peg.1858

10. UDP-3-O-(3-hydroxymyristoyl)glucosamine acyltransferase (U23GAAT), EC 2.3.1.191
   (R)-3-Hydroxytetradecanoyl-[acyl-carrier protein] + UDP-3-O-(3-hydroxytetradecanoyl)-D-glucosamine => acyl carrier protein + H+ + UDP-2,3-bis(3-hydroxytetradecanoyl)glucosamine  (cytosol)
   Genes: 575587.3.peg.941

11. Lipid A disaccaride synthase (LPADSS), EC 2.4.1.182
   2,3-Bis(3-hydroxytetradecanoyl)-beta-D-glucosaminyl 1-phosphate + UDP-2,3-bis(3-hydroxytetradecanoyl)glucosamine => H+ + Lipid A Disaccharide + UDP  (cytosol)
   Genes: 575587.3.peg.853

12. Tetraacyldisaccharide 4kinase (TDSK), EC 2.7.1.130
   ATP + Lipid A Disaccharide => ADP + H+ + 2,3,23-Tetrakis(beta-hydroxymyristoyl)-D-glucosaminyl-1,6-beta-D-glucosamine 1,4-bisphosphate  (cytosol)
   Genes: 575587.3.peg.730

13. UDP-sugar hydrolase (USHD), EC 3.6.1.54
   H2O + UDP-2,3-bis(3-hydroxytetradecanoyl)glucosamine => 2 H+ + 2,3-Bis(3-hydroxytetradecanoyl)-beta-D-glucosaminyl 1-phosphate + UMP  (cytosol)
   Genes: 575587.3.peg.465